One subsystem of Phenylobacterium-zucineum (paromita98/RECONSTRUCTION-OF-GENOME-SCALE-METABOLIC-MODEL), a genome-scale metabolic model of Phenylobacterium zucineum: 4 reactions and 6 genes.

1. (R)-Methylmalonyl-CoA CoA-carbonylmutase, EC 5.4.99.2
   L-methylmalonyl-CoA <=> Succinyl-CoA  (cytosol)
   Genes: NC_011144_1_1244945_1242816
   KEGG R00833; MetaNetX MNXR101661

2. Propanoyl-CoA:carbon-dioxide ligase (ADP-forming), EC 6.4.1.3
   ATP + H2CO3 + Propionyl-CoA => H+ + ADP + Phosphate + D-methylmalonyl-CoA  (cytosol)
   Genes: (NC_011144_1_1450201_1451730 or NC_011144_1_2940698_2942104 or NC_011144_1_3446773_3448362 or NC_011144_1_3477244_3473972) and NC_011144_1_1454632_1456599
   KEGG R01859; MetaNetX MNXR103100

3. Methylmalonyl-CoA epimerase, EC 5.1.99.1
   L-methylmalonyl-CoA <=> D-methylmalonyl-CoA  (cytosol)
   KEGG R02765; MetaNetX MNXR101657

4. butanoyl-CoA:carbon-dioxide ligase (ADP-forming), EC 6.4.1.3
   4 H+ + ATP + H2CO3 + Butyryl-CoA => ADP + Phosphate + Ethylmalonyl-CoA  (cytosol)
   Genes: (NC_011144_1_1450201_1451730 or NC_011144_1_2940698_2942104 or NC_011144_1_3446773_3448362 or NC_011144_1_3477244_3473972) and NC_011144_1_1454632_1456599
   KEGG R08924; MetaNetX MNXR112415

Subsystem: propanoyl CoA degradation I